# Biosynthesis of amino acids - Aquiluna borgnonia
KEGG pathway aqg01230
Organism: Aquiluna borgnonia (Prokaryotes > Bacteria > Actinomycetota > Aquiluna)
Derived from the reference map by orthology, which does not show that the pathway is active here.
Class: Pathway map

This map presents a modular architecture of the biosynthesis pathways of twenty amino acids, which may be viewed as consisting of the core part and its extensions. The core part is the KEGG module for conversion of three-carbon compounds from glyceraldehyde-3P to pyruvate, together with the pathways around serine and glycine. This KEGG module is the most conserved one in the KEGG MODULE database and is found in almost all the completely sequenced genomes. The extensions are the pathways containing the reaction modules RM001, RM033, RM032, and RM002 for biosynthesis of branched-chain amino acids (left) and basic amino acids (bottom), and the pathways for biosynthesis of histidine and aromatic amino acids (top right). It is interesting to note that the so-called essential amino acids that cannot be synthesized in human and other organisms generally appear in these extensions. Furthermore, the bottom extension of basic amino acids appears to be most divergent containing multiple pathways for lysine biosynthesis and multiple gene sets for arginine biosynthesis.

Valine/isoleucine biosynthesis, pyruvate => valine / 2-oxobutanoate => isoleucine (module M00019, complete in this genome)
1. Pyruvate => (S)-2-Acetolactate. (S)-2-Acetolactate + CO2 <=> 2 Pyruvate (R00226, EC 2.2.1.6). Catalysed by acetolactate synthase I/II/III large subunit: HRU87_05210; acetolactate synthase I/III small subunit: ilvN (HRU87_05205).
2. (S)-2-Acetolactate <=> 3-Hydroxy-3-methyl-2-oxobutanoic acid (R05071, EC 1.1.1.86). Catalysed by ketol-acid reductoisomerase: ilvC (HRU87_05200).
3. 3-Hydroxy-3-methyl-2-oxobutanoic acid => (R)-2,3-Dihydroxy-3-methylbutanoate. (R)-2,3-Dihydroxy-3-methylbutanoate + NADP+ <=> 3-Hydroxy-3-methyl-2-oxobutanoic acid + NADPH + H+ (R04440, EC 1.1.1.86). Catalysed by ketol-acid reductoisomerase: ilvC.
Alternative to steps 2-3: (S)-2-Acetolactate => (R)-2,3-Dihydroxy-3-methylbutanoate. (R)-2,3-Dihydroxy-3-methylbutanoate + NADP+ <=> (S)-2-Acetolactate + NADPH + H+ (R04439, EC 1.1.1.86). Catalysed by ketol-acid reductoisomerase: ilvC.
4. (R)-2,3-Dihydroxy-3-methylbutanoate => 3-Methyl-2-oxobutanoic acid. (R)-2,3-Dihydroxy-3-methylbutanoate <=> 3-Methyl-2-oxobutanoic acid + H2O (R04441, EC 4.2.1.9). Catalysed by dihydroxy-acid dehydratase: ilvD (HRU87_05215).
5. 3-Methyl-2-oxobutanoic acid <=> L-Valine. L-Valine + 2-Oxoglutarate <=> 3-Methyl-2-oxobutanoic acid + L-Glutamate (R01214, EC 2.6.1.42). Catalysed by branched-chain amino acid aminotransferase: HRU87_05150.
6. New starting compound: 2-Oxobutanoate => (S)-2-Aceto-2-hydroxybutanoate. Pyruvate + 2-Oxobutanoate <=> (S)-2-Aceto-2-hydroxybutanoate + CO2 (R08648, EC 2.2.1.6). Catalysed by acetolactate synthase I/II/III large subunit: HRU87_05210; acetolactate synthase I/III small subunit: ilvN.
7. (S)-2-Aceto-2-hydroxybutanoate <=> (R)-3-Hydroxy-3-methyl-2-oxopentanoate (R05069, EC 1.1.1.86). Catalysed by ketol-acid reductoisomerase: ilvC.
8. (R)-3-Hydroxy-3-methyl-2-oxopentanoate => (R)-2,3-Dihydroxy-3-methylpentanoate. (R)-2,3-Dihydroxy-3-methylpentanoate + NADP+ <=> (R)-3-Hydroxy-3-methyl-2-oxopentanoate + NADPH + H+ (R05068, EC 1.1.1.86). Catalysed by ketol-acid reductoisomerase: ilvC.
9. (R)-2,3-Dihydroxy-3-methylpentanoate => (S)-3-Methyl-2-oxopentanoic acid. (R)-2,3-Dihydroxy-3-methylpentanoate <=> (S)-3-Methyl-2-oxopentanoic acid + H2O (R05070, EC 4.2.1.9). Catalysed by dihydroxy-acid dehydratase: ilvD.
10. (S)-3-Methyl-2-oxopentanoic acid <=> L-Isoleucine. L-Isoleucine + 2-Oxoglutarate <=> (S)-3-Methyl-2-oxopentanoic acid + L-Glutamate (R02199, EC 2.6.1.42). Catalysed by branched-chain amino acid aminotransferase: HRU87_05150.

Histidine biosynthesis, PRPP => histidine (module M00026, complete in this genome)
1. 5-Phospho-alpha-D-ribose 1-diphosphate => 1-(5-Phospho-D-ribosyl)-ATP. 1-(5-Phospho-D-ribosyl)-ATP + Diphosphate <=> ATP + 5-Phospho-alpha-D-ribose 1-diphosphate (R01071, EC 2.4.2.17). Catalysed by ATP phosphoribosyltransferase: HRU87_03655.
2. 1-(5-Phospho-D-ribosyl)-ATP => Phosphoribosyl-AMP. 1-(5-Phospho-D-ribosyl)-ATP + H2O <=> Phosphoribosyl-AMP + Diphosphate (R04035, EC 3.6.1.31). Catalysed by phosphoribosyl-ATP pyrophosphohydrolase: HRU87_03650.
3. Phosphoribosyl-AMP => 5-(5-Phospho-D-ribosylaminoformimino)-1-(5-phosphoribosyl)-imidazole-4-carboxamide. Phosphoribosyl-AMP + H2O <=> 5-(5-Phospho-D-ribosylaminoformimino)-1-(5-phosphoribosyl)-imidazole-4-carboxamide (R04037, EC 3.5.4.19). Catalysed by phosphoribosyl-AMP cyclohydrolase: hisI (HRU87_03665).
4. 5-(5-Phospho-D-ribosylaminoformimino)-1-(5-phosphoribosyl)-imidazole-4-carboxamide <=> N-(5'-Phospho-D-1'-ribulosylformimino)-5-amino-1-(5''-phospho-D-ribosyl)-4-imidazolecarboxamide (R04640, EC 5.3.1.16). Catalysed by phosphoribosyl isomerase A: priA (HRU87_04480).
5. N-(5'-Phospho-D-1'-ribulosylformimino)-5-amino-1-(5''-phospho-D-ribosyl)-4-imidazolecarboxamide => D-erythro-1-(Imidazol-4-yl)glycerol 3-phosphate. N-(5'-Phospho-D-1'-ribulosylformimino)-5-amino-1-(5''-phospho-D-ribosyl)-4-imidazolecarboxamide + L-Glutamine <=> D-erythro-1-(Imidazol-4-yl)glycerol 3-phosphate + 1-(5'-Phosphoribosyl)-5-amino-4-imidazolecarboxamide + L-Glutamate (R04558, EC 4.3.2.10). Catalysed by imidazole glycerol-phosphate synthase subunit HisF: hisF (HRU87_03660); imidazole glycerol-phosphate synthase subunit HisH: hisH (HRU87_04485).
6. D-erythro-1-(Imidazol-4-yl)glycerol 3-phosphate => 3-(Imidazol-4-yl)-2-oxopropyl phosphate. D-erythro-1-(Imidazol-4-yl)glycerol 3-phosphate <=> 3-(Imidazol-4-yl)-2-oxopropyl phosphate + H2O (R03457, EC 4.2.1.19). Catalysed by imidazoleglycerol-phosphate dehydratase: hisB (HRU87_04490).
7. 3-(Imidazol-4-yl)-2-oxopropyl phosphate => L-Histidinol phosphate. L-Histidinol phosphate + 2-Oxoglutarate <=> 3-(Imidazol-4-yl)-2-oxopropyl phosphate + L-Glutamate (R03243, EC 2.6.1.9). Catalysed by histidinol-phosphate aminotransferase: HRU87_04495.
8. L-Histidinol phosphate => L-Histidinol. L-Histidinol phosphate + H2O <=> L-Histidinol + Orthophosphate (R03013, EC 3.1.3.15). Catalysed by histidinol-phosphatase: HRU87_02065.
9. L-Histidinol => L-Histidinal. L-Histidinol + NAD+ <=> L-Histidinal + NADH + H+ (R03012, EC 1.1.1.23). Catalysed by histidinol dehydrogenase: hisD (HRU87_04125).
10. L-Histidinal => L-Histidine. L-Histidinal + H2O + NAD+ <=> L-Histidine + NADH + H+ (R01163, EC 1.1.1.23). Catalysed by histidinol dehydrogenase: hisD.

Shikimate pathway, phosphoenolpyruvate + erythrose-4P => chorismate (module M00022, complete in this genome)
1. Phosphoenolpyruvate + D-Erythrose 4-phosphate => 2-Dehydro-3-deoxy-D-arabino-heptonate 7-phosphate. Phosphoenolpyruvate + D-Erythrose 4-phosphate + H2O <=> 2-Dehydro-3-deoxy-D-arabino-heptonate 7-phosphate + Orthophosphate (R01826, EC 2.5.1.54). Catalysed by 3-deoxy-7-phosphoheptulonate synthase: HRU87_04250.
2. 2-Dehydro-3-deoxy-D-arabino-heptonate 7-phosphate => 3-Dehydroquinate. 2-Dehydro-3-deoxy-D-arabino-heptonate 7-phosphate <=> 3-Dehydroquinate + Orthophosphate (R03083, EC 4.2.3.4). Catalysed by 3-dehydroquinate synthase: HRU87_03555.
3. 3-Dehydroquinate => 3-Dehydroshikimate. 3-Dehydroquinate <=> 3-Dehydroshikimate + H2O (R03084, EC 4.2.1.10). Catalysed by 3-dehydroquinate dehydratase II: HRU87_03560.
4. 3-Dehydroshikimate => Shikimate. Reaction R02413. No gene is listed for this step.
5. Shikimate => Shikimate 3-phosphate. ATP + Shikimate <=> ADP + Shikimate 3-phosphate (R02412, EC 2.7.1.71). Catalysed by shikimate kinase: HRU87_03550.
6. Shikimate 3-phosphate => 5-O-(1-Carboxyvinyl)-3-phosphoshikimate. Phosphoenolpyruvate + Shikimate 3-phosphate <=> Orthophosphate + 5-O-(1-Carboxyvinyl)-3-phosphoshikimate (R03460, EC 2.5.1.19). Catalysed by 3-phosphoshikimate 1-carboxyvinyltransferase: aroA (HRU87_02075).
7. 5-O-(1-Carboxyvinyl)-3-phosphoshikimate => Chorismate. 5-O-(1-Carboxyvinyl)-3-phosphoshikimate <=> Chorismate + Orthophosphate (R01714, EC 4.2.3.5). Catalysed by chorismate synthase: aroC (HRU87_03545).

Glycolysis, core module involving three-carbon compounds (module M00002, complete in this genome)
1. Glycerone phosphate <=> D-Glyceraldehyde 3-phosphate. D-Glyceraldehyde 3-phosphate <=> Glycerone phosphate (R01015, EC 5.3.1.1). Catalysed by triosephosphate isomerase (TIM): HRU87_03790.
2. D-Glyceraldehyde 3-phosphate <=> 3-Phospho-D-glyceroyl phosphate. D-Glyceraldehyde 3-phosphate + Orthophosphate + NAD+ <=> 3-Phospho-D-glyceroyl phosphate + NADH + H+ (R01061, EC 1.2.1.12). Catalysed by glyceraldehyde 3-phosphate dehydrogenase (phosphorylating): gap (HRU87_03780).
3. 3-Phospho-D-glyceroyl phosphate <=> 3-Phospho-D-glycerate. ATP + 3-Phospho-D-glycerate <=> ADP + 3-Phospho-D-glyceroyl phosphate (R01512, EC 2.7.2.3). Catalysed by phosphoglycerate kinase: HRU87_03785.
4. 3-Phospho-D-glycerate <=> 2-Phospho-D-glycerate. 2-Phospho-D-glycerate <=> 3-Phospho-D-glycerate (R01518, EC 5.4.2.11). Catalysed by 2,3-bisphosphoglycerate-dependent phosphoglycerate mutase: HRU87_01560.
5. 2-Phospho-D-glycerate <=> Phosphoenolpyruvate. 2-Phospho-D-glycerate <=> Phosphoenolpyruvate + H2O (R00658, EC 4.2.1.11). Catalysed by enolase 1/2/3: eno (HRU87_01880).
6. Phosphoenolpyruvate => Pyruvate. ATP + Pyruvate <=> ADP + Phosphoenolpyruvate (R00200, EC 2.7.1.40). Catalysed by pyruvate kinase: pyk (HRU87_03715).

Threonine biosynthesis, aspartate => homoserine => threonine (module M00018, complete in this genome)
1. L-Aspartate => 4-Phospho-L-aspartate. ATP + L-Aspartate <=> ADP + 4-Phospho-L-aspartate (R00480, EC 2.7.2.4). Catalysed by aspartate kinase: HRU87_05595.
2. 4-Phospho-L-aspartate => L-Aspartate 4-semialdehyde. L-Aspartate 4-semialdehyde + Orthophosphate + NADP+ <=> 4-Phospho-L-aspartate + NADPH + H+ (R02291, EC 1.2.1.11). Catalysed by aspartate-semialdehyde dehydrogenase: HRU87_05590.
3. L-Aspartate 4-semialdehyde => L-Homoserine. L-Homoserine + NAD+ <=> L-Aspartate 4-semialdehyde + NADH + H+ (R01773, EC 1.1.1.3). Catalysed by homoserine dehydrogenase: HRU87_04865. Alternatively: L-Homoserine + NADP+ <=> L-Aspartate 4-semialdehyde + NADPH + H+ (R01775, EC 1.1.1.3). Catalysed by homoserine dehydrogenase: HRU87_04865.
4. L-Homoserine => O-Phospho-L-homoserine. ATP + L-Homoserine <=> ADP + O-Phospho-L-homoserine (R01771, EC 2.7.1.39). Catalysed by homoserine kinase: HRU87_04855.
5. O-Phospho-L-homoserine => L-Threonine. O-Phospho-L-homoserine + H2O <=> L-Threonine + Orthophosphate (R01466, EC 4.2.3.1). Catalysed by threonine synthase: HRU87_04860.

Pentose phosphate pathway, non-oxidative phase, fructose-6P => ribose-5P (module M00007, complete in this genome)
1. D-Fructose 6-phosphate + D-Glyceraldehyde 3-phosphate <=> D-Erythrose 4-phosphate + D-Xylulose 5-phosphate (R01067, EC 2.2.1.1). Catalysed by transketolase: HRU87_03830.
2. D-Erythrose 4-phosphate + D-Fructose 6-phosphate <=> Sedoheptulose 7-phosphate + D-Glyceraldehyde 3-phosphate. Sedoheptulose 7-phosphate + D-Glyceraldehyde 3-phosphate <=> D-Erythrose 4-phosphate + D-Fructose 6-phosphate (R08575, EC 2.2.1.2). Catalysed by transaldolase: tal (HRU87_03825).
3. Sedoheptulose 7-phosphate + D-Glyceraldehyde 3-phosphate <=> D-Ribose 5-phosphate + D-Xylulose 5-phosphate (R01641, EC 2.2.1.1). Catalysed by transketolase: HRU87_03830.
4. D-Xylulose 5-phosphate <=> D-Ribulose 5-phosphate. D-Ribulose 5-phosphate <=> D-Xylulose 5-phosphate (R01529, EC 5.1.3.1). Catalysed by ribulose-phosphate 3-epimerase: rpe (HRU87_03645).
5. D-Ribulose 5-phosphate <=> D-Ribose 5-phosphate. D-Ribose 5-phosphate <=> D-Ribulose 5-phosphate (R01056, EC 5.3.1.6). Catalysed by ribose 5-phosphate isomerase B: HRU87_02810.

Serine biosynthesis, glycerate-3P => serine (module M00020, complete in this genome)
1. 3-Phospho-D-glycerate <=> 3-Phosphonooxypyruvate. 3-Phospho-D-glycerate + NAD+ <=> 3-Phosphonooxypyruvate + NADH + H+ (R01513, EC 1.1.1.95). Catalysed by D-3-phosphoglycerate dehydrogenase / 2-oxoglutarate reductase: HRU87_05190.
2. 3-Phosphonooxypyruvate <=> O-Phospho-L-serine. O-Phospho-L-serine + 2-Oxoglutarate <=> 3-Phosphonooxypyruvate + L-Glutamate (R04173, EC 2.6.1.52). Catalysed by phosphoserine aminotransferase: HRU87_01710.
3. O-Phospho-L-serine => L-Serine. O-Phospho-L-serine + H2O <=> L-Serine + Orthophosphate (R00582, EC 3.1.3.3). Catalysed by phosphoserine phosphatase: serB (HRU87_03900).

Citrate cycle, first carbon oxidation, oxaloacetate => 2-oxoglutarate (module M00010, complete in this genome)
1. Oxaloacetate + Acetyl-CoA => Citrate. Citrate + CoA <=> Acetyl-CoA + H2O + Oxaloacetate (R00351, EC 2.3.3.1). Catalysed by citrate synthase: HRU87_02350.
2. Citrate => Isocitrate. Citrate <=> cis-Aconitate + H2O (R01325, EC 4.2.1.3). Catalysed by aconitate hydratase: acnA (HRU87_03350). Then: Isocitrate <=> cis-Aconitate + H2O (R01900, EC 4.2.1.3). Catalysed by aconitate hydratase: acnA. Alternatively: Citrate <=> Isocitrate (R01324, EC 4.2.1.3). Catalysed by aconitate hydratase: acnA.
3. Isocitrate => 2-Oxoglutarate. Isocitrate + NADP+ <=> Oxalosuccinate + NADPH + H+ (R01899, EC 1.1.1.42). Catalysed by isocitrate dehydrogenase: HRU87_01080. Then: Oxalosuccinate <=> 2-Oxoglutarate + CO2 (R00268, EC 1.1.1.42). Catalysed by isocitrate dehydrogenase: HRU87_01080. Alternatively: Isocitrate + NADP+ <=> 2-Oxoglutarate + CO2 + NADPH + H+ (R00267, EC 1.1.1.42). Catalysed by isocitrate dehydrogenase: HRU87_01080.

Proline biosynthesis, glutamate => proline (module M00015, complete in this genome)
1. L-Glutamate => L-Glutamyl 5-phosphate. ATP + L-Glutamate <=> ADP + L-Glutamyl 5-phosphate (R00239, EC 2.7.2.11). Catalysed by glutamate 5-kinase: proB (HRU87_02910).
2. L-Glutamyl 5-phosphate => L-Glutamate 5-semialdehyde. L-Glutamate 5-semialdehyde + Orthophosphate + NADP+ <=> L-Glutamyl 5-phosphate + NADPH + H+ (R03313, EC 1.2.1.41). Catalysed by glutamate-5-semialdehyde dehydrogenase: HRU87_02915.
3. L-Glutamate 5-semialdehyde => (S)-1-Pyrroline-5-carboxylate. L-Glutamate 5-semialdehyde <=> (S)-1-Pyrroline-5-carboxylate + H2O (R03314). Non-enzymatic.
4. (S)-1-Pyrroline-5-carboxylate => L-Proline. L-Proline + NADP+ <=> (S)-1-Pyrroline-5-carboxylate + NADPH + H+ (R01251, EC 1.5.1.2). Catalysed by pyrroline-5-carboxylate reductase: HRU87_06415.

Arginine biosynthesis, ornithine => arginine (module M00844, complete in this genome)
1. Carbamoyl phosphate + L-Ornithine => L-Citrulline. Carbamoyl phosphate + L-Ornithine <=> Orthophosphate + L-Citrulline (R01398, EC 2.1.3.3). Catalysed by ornithine carbamoyltransferase: argF (HRU87_04420).
2. L-Citrulline + L-Aspartate => N-(L-Arginino)succinate. ATP + L-Citrulline + L-Aspartate <=> AMP + Diphosphate + N-(L-Arginino)succinate (R01954, EC 6.3.4.5). Catalysed by argininosuccinate synthase: argG (HRU87_02685).
3. N-(L-Arginino)succinate => L-Arginine + Fumarate. N-(L-Arginino)succinate <=> Fumarate + L-Arginine (R01086, EC 4.3.2.1). Catalysed by argininosuccinate lyase: argH (HRU87_04415).

Cysteine biosynthesis, serine => cysteine (module M00021, complete in this genome)
1. L-Serine => O-Acetyl-L-serine. L-Serine + Acetyl-CoA <=> O-Acetyl-L-serine + CoA (R00586, EC 2.3.1.30). Catalysed by serine O-acetyltransferase: cysE (HRU87_02040).
2. O-Acetyl-L-serine + Hydrogen sulfide => L-Cysteine. O-Acetyl-L-serine + Hydrogen sulfide <=> L-Cysteine + Acetate (R00897, EC 2.5.1.47). Catalysed by cysteine synthase: cysK (HRU87_02045).

Lysine biosynthesis, succinyl-DAP pathway, aspartate => lysine (module M00016, partly present)
1. L-Aspartate => 4-Phospho-L-aspartate. Reaction R00480 (HRU87_05595), as in step 1 of module M00018.
2. 4-Phospho-L-aspartate => L-Aspartate 4-semialdehyde. Reaction R02291 (HRU87_05590), as in step 2 of module M00018.
3. L-Aspartate 4-semialdehyde => (2S,4S)-4-Hydroxy-2,3,4,5-tetrahydrodipicolinate. L-Aspartate 4-semialdehyde + Pyruvate <=> (2S,4S)-4-Hydroxy-2,3,4,5-tetrahydrodipicolinate + H2O (R10147, EC 4.3.3.7). Catalysed by 4-hydroxy-tetrahydrodipicolinate synthase: dapA (HRU87_04575).
4. (2S,4S)-4-Hydroxy-2,3,4,5-tetrahydrodipicolinate => 2,3,4,5-Tetrahydrodipicolinate. 2,3,4,5-Tetrahydrodipicolinate + NAD+ + H2O <=> (2S,4S)-4-Hydroxy-2,3,4,5-tetrahydrodipicolinate + NADH + H+ (R04198, EC 1.17.1.8). Catalysed by 4-hydroxy-tetrahydrodipicolinate reductase: HRU87_04605. Alternatively: 2,3,4,5-Tetrahydrodipicolinate + NADP+ + H2O <=> (2S,4S)-4-Hydroxy-2,3,4,5-tetrahydrodipicolinate + NADPH + H+ (R04199, EC 1.17.1.8). Catalysed by 4-hydroxy-tetrahydrodipicolinate reductase: HRU87_04605.
5. 2,3,4,5-Tetrahydrodipicolinate => N-Succinyl-2-L-amino-6-oxoheptanedioate. Succinyl-CoA + 2,3,4,5-Tetrahydrodipicolinate + H2O <=> CoA + N-Succinyl-2-L-amino-6-oxoheptanedioate (R04365, EC 2.3.1.117). Catalysed by 2,3,4,5-tetrahydropyridine-2,6-dicarboxylate N-succinyltransferase: dapD (HRU87_05065).
6. N-Succinyl-2-L-amino-6-oxoheptanedioate => N-Succinyl-LL-2,6-diaminoheptanedioate. Reaction R04475. No gene is listed for this step.
7. N-Succinyl-LL-2,6-diaminoheptanedioate => LL-2,6-Diaminoheptanedioate. N-Succinyl-LL-2,6-diaminoheptanedioate + H2O <=> Succinate + LL-2,6-Diaminoheptanedioate (R02734, EC 3.5.1.18). Catalysed by succinyl-diaminopimelate desuccinylase: HRU87_05060.
8. LL-2,6-Diaminoheptanedioate <=> meso-2,6-Diaminoheptanedioate (R02735, EC 5.1.1.7). Catalysed by diaminopimelate epimerase: HRU87_04520.
9. meso-2,6-Diaminoheptanedioate => L-Lysine. meso-2,6-Diaminoheptanedioate <=> L-Lysine + CO2 (R00451, EC 4.1.1.20). Catalysed by diaminopimelate decarboxylase: lysA (HRU87_04870).

Methionine biosynthesis, aspartate => homoserine => methionine (module M00017, partly present)
1. L-Aspartate => 4-Phospho-L-aspartate. Reaction R00480 (HRU87_05595), as in step 1 of module M00018.
2. 4-Phospho-L-aspartate => L-Aspartate 4-semialdehyde. Reaction R02291 (HRU87_05590), as in step 2 of module M00018.
3. L-Aspartate 4-semialdehyde => L-Homoserine. Reaction R01773 (HRU87_04865), as in step 3 of module M00018. Alternatively: Reaction R01775 (HRU87_04865), as in step 3 of module M00018.
4. L-Homoserine => O-Succinyl-L-homoserine. Succinyl-CoA + L-Homoserine <=> CoA + O-Succinyl-L-homoserine (R01777, EC 2.3.1.46). Catalysed by homoserine O-acetyltransferase/O-succinyltransferase: HRU87_02125.
5. O-Succinyl-L-homoserine => L-Cystathionine. Reaction R03260. No gene is listed for this step.
6. From the product of step 3: L-Homoserine => O-Phospho-L-homoserine. Reaction R01771 (HRU87_04855), as in step 4 of module M00018.
7. O-Phospho-L-homoserine => L-Cystathionine. Reaction R13363. No gene is listed for this step.
8. L-Cystathionine => L-Homocysteine. L-Cystathionine + H2O <=> L-Homocysteine + Ammonia + Pyruvate (R01286, EC 4.4.1.13). Catalysed by cysteine-S-conjugate beta-lyase: HRU87_05255.
9. L-Homocysteine => L-Methionine. 5-Methyltetrahydrofolate + L-Homocysteine <=> Tetrahydrofolate + L-Methionine (R00946, EC 2.1.1.13). Catalysed by 5-methyltetrahydrofolate--homocysteine methyltransferase: metH (HRU87_01440).

Tryptophan biosynthesis, chorismate => tryptophan (module M00023, partly present)
1. Chorismate => Anthranilate. Chorismate + Ammonia <=> Anthranilate + Pyruvate + H2O (R00985, EC 4.1.3.27). Catalysed by anthranilate synthase component I: HRU87_03670. Alternatively: Chorismate + L-Glutamine <=> Anthranilate + Pyruvate + L-Glutamate (R00986, EC 4.1.3.27). Catalysed by anthranilate synthase component I: HRU87_03670.
2. Anthranilate => N-(5-Phospho-D-ribosyl)anthranilate. N-(5-Phospho-D-ribosyl)anthranilate + Diphosphate <=> Anthranilate + 5-Phospho-alpha-D-ribose 1-diphosphate (R01073, EC 2.4.2.18). Catalysed by anthranilate phosphoribosyltransferase: trpD (HRU87_04045).
3. N-(5-Phospho-D-ribosyl)anthranilate <=> 1-(2-Carboxyphenylamino)-1-deoxy-D-ribulose 5-phosphate (R03509, EC 5.3.1.24). Catalysed by phosphoribosyl isomerase A: priA.
4. 1-(2-Carboxyphenylamino)-1-deoxy-D-ribulose 5-phosphate => Indoleglycerol phosphate. 1-(2-Carboxyphenylamino)-1-deoxy-D-ribulose 5-phosphate <=> Indoleglycerol phosphate + CO2 + H2O (R03508, EC 4.1.1.48). Catalysed by indole-3-glycerol phosphate synthase: HRU87_03685.
5. Indoleglycerol phosphate => L-Tryptophan. L-Serine + Indoleglycerol phosphate <=> L-Tryptophan + D-Glyceraldehyde 3-phosphate + H2O (R02722, EC 4.2.1.20). Catalysed by tryptophan synthase alpha chain: HRU87_03695; tryptophan synthase beta chain: trpB (HRU87_03690).

Ornithine biosynthesis, glutamate => ornithine (module M00028, partly present)
1. L-Glutamate => N-Acetyl-L-glutamate. Acetyl-CoA + L-Glutamate <=> CoA + N-Acetyl-L-glutamate (R00259, EC 2.3.1.1). Catalysed by amino-acid N-acetyltransferase: HRU87_06435; glutamate N-acetyltransferase / amino-acid N-acetyltransferase: argJ (HRU87_04430).
2. N-Acetyl-L-glutamate => N-Acetyl-L-glutamate 5-phosphate. ATP + N-Acetyl-L-glutamate <=> ADP + N-Acetyl-L-glutamate 5-phosphate (R02649, EC 2.7.2.8). Catalysed by acetylglutamate kinase: argB (HRU87_04425).
3. N-Acetyl-L-glutamate 5-phosphate => N-Acetyl-L-glutamate 5-semialdehyde. N-Acetyl-L-glutamate 5-semialdehyde + Orthophosphate + NADP+ <=> N-Acetyl-L-glutamate 5-phosphate + NADPH + H+ (R03443, EC 1.2.1.38). Catalysed by N-acetyl-gamma-glutamyl-phosphate reductase: HRU87_04435.
4. N-Acetyl-L-glutamate 5-semialdehyde => N-Acetylornithine. Reaction R02283. No gene is listed for this step.
5. N-Acetylornithine => L-Ornithine. N-Acetylornithine + L-Glutamate <=> L-Ornithine + N-Acetyl-L-glutamate (R02282, EC 2.3.1.35). Catalysed by glutamate N-acetyltransferase / amino-acid N-acetyltransferase: argJ.

Phenylalanine biosynthesis, chorismate => phenylpyruvate => phenylalanine (module M00024, partly present)
1. Chorismate <=> Prephenate (R01715, EC 5.4.99.5). Catalysed by chorismate mutase: aroH (HRU87_04340).
2. Prephenate => Phenylpyruvate. Prephenate <=> Phenylpyruvate + H2O + CO2 (R01373, EC 4.2.1.51). Catalysed by prephenate dehydratase: pheA (HRU87_06725).
3. Phenylpyruvate => L-Phenylalanine. L-Phenylalanine + 2-Oxoglutarate <=> Phenylpyruvate + L-Glutamate (R00694, EC 2.6.1.1, 2.6.1.9). Catalysed by aspartate aminotransferase: HRU87_06145; histidinol-phosphate aminotransferase: HRU87_04495.

Tyrosine biosynthesis, chorismate => HPP => tyrosine (module M00025, partly present)
1. Chorismate => Prephenate. Reaction R01715 (aroH), as in step 1 of module M00024.
2. Prephenate => 3-(4-Hydroxyphenyl)pyruvate. Prephenate + NAD+ <=> 3-(4-Hydroxyphenyl)pyruvate + CO2 + NADH + H+ (R01728, EC 1.3.1.12). Catalysed by prephenate dehydrogenase: HRU87_04335.
3. 3-(4-Hydroxyphenyl)pyruvate => L-Tyrosine. L-Tyrosine + 2-Oxoglutarate <=> 3-(4-Hydroxyphenyl)pyruvate + L-Glutamate (R00734, EC 2.6.1.1, 2.6.1.9). Catalysed by aspartate aminotransferase: HRU87_06145; histidinol-phosphate aminotransferase: HRU87_04495.

Isoleucine biosynthesis, pyruvate => 2-oxobutanoate (module M00535, partly present)
1. Pyruvate => (R)-2-Methylmalate. Reaction R07399. No gene is listed for this step.
2. (R)-2-Methylmalate => 2-Methylmaleate. (R)-2-Methylmalate <=> 2-Methylmaleate + H2O (R03896, EC 4.2.1.35). Catalysed by 3-isopropylmalate/(R)-2-methylmalate dehydratase large subunit: leuC (HRU87_05105); 3-isopropylmalate/(R)-2-methylmalate dehydratase small subunit: leuD (HRU87_05100).
3. 2-Methylmaleate => D-erythro-3-Methylmalate. 2-Methylmaleate + H2O <=> D-erythro-3-Methylmalate (R03898, EC 4.2.1.35). Catalysed by 3-isopropylmalate/(R)-2-methylmalate dehydratase large subunit: leuC; 3-isopropylmalate/(R)-2-methylmalate dehydratase small subunit: leuD.
4. D-erythro-3-Methylmalate => 2-Oxobutanoate. 2-Oxobutanoate + CO2 + NADH + H+ <=> D-erythro-3-Methylmalate + NAD+ (R00994, EC 1.1.1.85). Catalysed by 3-isopropylmalate dehydrogenase: HRU87_05155.

Further reactions
L-Threonine => 2-Oxobutanoate. L-Threonine <=> 2-Oxobutanoate + Ammonia (R00996, EC 4.3.1.19). Catalysed by threonine dehydratase: HRU87_01920.
L-Methionine => S-Adenosyl-L-methionine. Orthophosphate + Diphosphate + S-Adenosyl-L-methionine <=> ATP + L-Methionine + H2O (R00177, EC 2.5.1.6). Catalysed by S-adenosylmethionine synthetase: HRU87_03625.
D-Fructose 1,6-bisphosphate <=> D-Glyceraldehyde 3-phosphate. D-Fructose 1,6-bisphosphate <=> Glycerone phosphate + D-Glyceraldehyde 3-phosphate (R01068, EC 4.1.2.13). Catalysed by fructose-bisphosphate aldolase, class II: fbaA (HRU87_01995).
L-Arogenate => L-Phenylalanine. L-Arogenate <=> L-Phenylalanine + H2O + CO2 (R00691, EC 4.2.1.51). Catalysed by prephenate dehydratase: pheA.
D-Ribose 5-phosphate => 5-Phospho-alpha-D-ribose 1-diphosphate. ATP + D-Ribose 5-phosphate <=> AMP + 5-Phospho-alpha-D-ribose 1-diphosphate (R01049, EC 2.7.6.1). Catalysed by ribose-phosphate pyrophosphokinase: HRU87_01835.
Pyruvate => Oxaloacetate. ATP + Pyruvate + HCO3- <=> ADP + Orthophosphate + Oxaloacetate (R00344, EC 6.4.1.1). Catalysed by pyruvate carboxylase: HRU87_04280.
3-Methyl-2-oxobutanoic acid => alpha-Isopropylmalate. alpha-Isopropylmalate + CoA <=> Acetyl-CoA + 3-Methyl-2-oxobutanoic acid + H2O (R01213, EC 2.3.3.13). Catalysed by 2-isopropylmalate synthase: leuA (HRU87_03065).
alpha-Isopropylmalate => (2R,3S)-3-Isopropylmalate. (2R,3S)-3-Isopropylmalate <=> alpha-Isopropylmalate (R10170, EC 4.2.1.33). Catalysed by 3-isopropylmalate/(R)-2-methylmalate dehydratase large subunit: leuC; 3-isopropylmalate/(R)-2-methylmalate dehydratase small subunit: leuD.
(2R,3S)-3-Isopropylmalate => 4-Methyl-2-oxopentanoate. (2R,3S)-3-Isopropylmalate + NAD+ <=> 4-Methyl-2-oxopentanoate + CO2 + NADH + H+ (R10052, EC 1.1.1.85). Catalysed by 3-isopropylmalate dehydrogenase: HRU87_05155.
L-Aspartate <=> Oxaloacetate. L-Aspartate + 2-Oxoglutarate <=> Oxaloacetate + L-Glutamate (R00355, EC 2.6.1.1). Catalysed by aspartate aminotransferase: HRU87_06145.
L-Glutamate => L-Glutamine. ATP + L-Glutamate + Ammonia <=> ADP + Orthophosphate + L-Glutamine (R00253, EC 6.3.1.2). Catalysed by glutamine synthetase: glnA (HRU87_03235), glnA (HRU87_03245), HRU87_05460.
L-Glutamine => L-Glutamate. 2 L-Glutamate + NADP+ <=> L-Glutamine + 2-Oxoglutarate + NADPH + H+ (R00114, EC 1.4.1.13). Catalysed by glutamate synthase (NADPH) large chain: gltB (HRU87_03705); glutamate synthase (NADPH) small chain: HRU87_03710.
L-Threonine <=> Glycine. L-Threonine <=> Glycine + Acetaldehyde (R00751, EC 4.1.2.48). Catalysed by threonine aldolase: HRU87_05725.
Glycine <=> L-Serine. 5,10-Methylenetetrahydrofolate + Glycine + H2O <=> Tetrahydrofolate + L-Serine (R00945, EC 2.1.2.1). Catalysed by glycine hydroxymethyltransferase: HRU87_01095.
L-Serine => Pyruvate. L-Serine <=> Pyruvate + Ammonia (R00220, EC 4.3.1.17, 4.3.1.19). Catalysed by L-serine dehydratase: HRU87_05450; threonine dehydratase: HRU87_01920.
(S)-1-Pyrroline-5-carboxylate => L-Proline. L-Proline + NAD+ <=> (S)-1-Pyrroline-5-carboxylate + NADH + H+ (R01248, EC 1.5.1.2). Catalysed by pyrroline-5-carboxylate reductase: HRU87_06415.
O-Phospho-L-serine => L-Cysteine. O-Phospho-L-serine + Hydrogen sulfide <=> L-Cysteine + Orthophosphate (R07274, EC 2.5.1.47). Catalysed by cysteine synthase: cysK.
L-Histidinol => L-Histidine. L-Histidinol + 2 NAD+ + H2O <=> L-Histidine + 2 NADH + 2 H+ (R01158, EC 1.1.1.23). Catalysed by histidinol dehydrogenase: hisD.
L-Leucine <=> 4-Methyl-2-oxopentanoate. L-Leucine + 2-Oxoglutarate <=> 4-Methyl-2-oxopentanoate + L-Glutamate (R01090, EC 2.6.1.42). Catalysed by branched-chain amino acid aminotransferase: HRU87_05150.

Modules complete in this genome
Valine/isoleucine biosynthesis, pyruvate => valine / 2-oxobutanoate => isoleucine (M00019)
Serine biosynthesis, glycerate-3P => serine (M00020)
Cysteine biosynthesis, serine => cysteine (M00021)
Shikimate pathway, phosphoenolpyruvate + erythrose-4P => chorismate (M00022)
Histidine biosynthesis, PRPP => histidine (M00026)
Citrate cycle, first carbon oxidation, oxaloacetate => 2-oxoglutarate (M00010)
Glycolysis, core module involving three-carbon compounds (M00002)
PRPP biosynthesis, ribose-5P => PRPP (M00005)
Pentose phosphate pathway, non-oxidative phase, fructose-6P => ribose-5P (M00007)
Proline biosynthesis, glutamate => proline (M00015)
Threonine biosynthesis, aspartate => homoserine => threonine (M00018)
Isoleucine biosynthesis, threonine => 2-oxobutanoate => isoleucine (M00570)
Leucine biosynthesis, 2-oxoisovalerate => 2-oxoisocaproate (M00432)
Arginine biosynthesis, ornithine => arginine (M00844)
